Bacteroides_fragilis (ChildrenGutMicrobialGEMs): Reactions with no subsystem (part 2 of 2)
Organism: Bacteroides fragilis
407 reactions.

reaction | equation | compartment | EC | gene rule | PMID
Amylomaltase (maltotetraose) | Maltose + Maltotetraose <-> D-Glucose + Maltopentaose | cyrosol | 2.4.1.25 | - | -
beta-glucosidase (methyl-alpha-D-glucoside) | H2O + alpha-Methyl-D-glucoside <-> D-Glucose + Methanol | cyrosol | 3.2.1.21 | - | -
xylose isomerase | D-Glucose <-> D-Fructose | cyrosol | 5.3.1.5 | - | -
Amylomaltase (maltopentaose) | Maltose + Maltopentaose <-> D-Glucose + Maltohexaose | cyrosol | 2.4.1.25 | - | -
beta-glucosidase | H2O + beta-Methylglucoside <-> D-Glucose + Methanol | cyrosol | 3.2.1.21 | - | -
D-galactose transport in via proton symport | H+ [extracellular] + Galactose [extracellular] <-> H+ [cyrosol] + Galactose [cyrosol] | several | - | - | -
GTP 7,8-8,9-dihydrolase | H2O + GTP -> H+ + Formate + 7,8-Dihydroneopterin 3'-triphosphate | cyrosol | 3.5.4.16 | - | -
glycinamide ribonucleotide transformylase | ATP + Formate + GAR -> H+ + ADP + Phosphate + N-Formyl-GAR | cyrosol | 2.1.2.- | - | -
1-octadec-7-enoyl-sn-glycerol 3-phosphate O-acyltransferase (n-C18:1) | 1-octadec-11-enoyl-sn-glycerol 3-phosphate + Octadecenoyl-ACP -> ACP + 1,2-dioctadec-11-enoyl-sn-glycerol 3-phosphate | cyrosol | 2.3.1.51 | - | -
CDP-diacylglycerol synthetase (n-C18:1) | CTP + 1,2-dioctadec-11-enoyl-sn-glycerol 3-phosphate <-> PPi + CDP-1,2-dioctadec-11-enoylglycerol | cyrosol | 2.7.7.41 | - | -
Phosphatidylserine syntase (n-C18:1) | L-Serine + CDP-1,2-dioctadec-11-enoylglycerol -> H+ + CMP + phosphatidylserine dioctadec-11-enoyl | cyrosol | 2.7.8.8 | - | -
Phosphatidylserine decarboxylase (n-C18:1) | 2 H+ + phosphatidylserine dioctadec-11-enoyl <-> CO2 + phosphatidylethanolamine dioctadec-11-enoyl | cyrosol | 4.1.1.65 | - | -
diacylglycerol kinase (n-C18:1) | ATP + 1,2-Diacyl-sn-glycerol dioctadec-11-enoyl <-> ADP + 1,2-dioctadec-11-enoyl-sn-glycerol 3-phosphate | cyrosol | 2.7.1.107 | - | -
Adenosine 3',5'-bisphosphate 3'(2')-phosphohydrolase | H2O + Adenosine 3-5-bisphosphate -> H+ + Phosphate + AMP | cyrosol | 3.1.3.7 | - | -
anteisopentadecanoyl-lipoteichoic acid synthesis (n=24), linked, glucose substituted | 24 UDP-glucose + Anteisopentadecanoyllipoteichoic acid (n=24), linked, unsubstituted <-> 24 UDP + Anteisopentadecanoyllipoteichoic acid (n=24), linked, glucose substituted | cyrosol | 2.4.1.52 | - | -
succinate dehyrdogenase | Ubiquinone-8 + FADH2 -> Ubiquinol-8 + FAD | cyrosol | - | - | -
Butyro-betaine ABC transport | ATP [cyrosol] + H2O [cyrosol] + Butyro-betaine [extracellular] -> H+ [cyrosol] + ADP [cyrosol] + Phosphate [cyrosol] + Butyro-betaine [cyrosol] | several | - | - | -
Xanthine ion-coupled transport | H+ [extracellular] + XAN [extracellular] <-> H+ [cyrosol] + XAN [cyrosol] | several | 2.A.40.-.- | - | -
NADPH:protein-disulfide oxidoreductase | NADP + Protein dithiol <-> H+ + NADPH + Protein disulfide | cyrosol | 1.8.1.8 | - | -
deoxyinosine transport in via proton symport | H+ [extracellular] + Deoxyinosine [extracellular] <-> H+ [cyrosol] + Deoxyinosine [cyrosol] | several | - | - | -
cytochrome oxidase bo3 (ubiquinol-8: 2.5 protons) | 2.5 H+ [cyrosol] + 0.5 O2 [cyrosol] + Ubiquinol-8 [cyrosol] -> H2O [cyrosol] + 2.5 H+ [extracellular] + Ubiquinone-8 [cyrosol] | several | - | - | -
Citrate oxaloacetate-lyase ((pro-3S)-CH2COO- -->acetate) | Citrate <-> Acetate + Oxaloacetate | cyrosol | 4.1.3.6 | - | -
DADNt2 | H+ [extracellular] + Deoxyadenosine [extracellular] <-> H+ [cyrosol] + Deoxyadenosine [cyrosol] | several | - | - | -
2-Acetolactate methylmutase | ALCTT <-> 2-Oxo-3-hydroxyisovalerate | cyrosol | 1.1.1.86 | - | -
Na+:proline symport | Na+ [extracellular] + L-Proline [extracellular] <-> L-Proline [cyrosol] + Na+ [cyrosol] | several | - | - | -
Proline dehydrogenase | L-Proline + FAD <-> 1-Pyrroline-5-carboxylate + FADH2 | cyrosol | 1.5.99.8 | - | -
isohexadecanoyl-lipoteichoic acid synthesis (n=24), linked, N-acetylglucosamine substituted | 24 UDP-N-acetylglucosamine + Isohexadecanoyllipoteichoic acid (n=24), linked, unsubstituted <-> 24 UDP + Isohexadecanoyllipoteichoic acid (n=24), linked, N-acetyl-D-glucosamine | cyrosol | 2.7.8.- | - | -
stearoyl-lipoteichoic acid synthesis (n=24), linked, N-acetylglucosamine substituted | 24 UDP-N-acetylglucosamine + Stearoyllipoteichoic acid (n=24), linked, unsubstituted <-> 24 UDP + Stearoyllipoteichoic acid (n=24), linked, N-acetyl-D-glucosamine | cyrosol | 2.7.8.- | - | -
FACOAL160(ISO) | H+ + ATP + CoA + fa6 -> PPi + AMP + fa6coa | cyrosol | 6.2.1.3 | - | -
D-alanine-poly(phosphoribitol) ligase | 45 ATP + Prenol-45n teichoic acid + 45 D-Alanine -> 45 PPi + 45 AMP + Prenol-45n teichoic acid-alanine substituted | cyrosol | 6.1.1.13 | - | -
chromate transport out via proton antiport | H+ [extracellular] + chromate [cyrosol] <-> H+ [cyrosol] + chromate [extracellular] | several | 2.A.51.-.- | - | -
palmitoyl-lipoteichoic acid synthesis (n=24), linked, glucose substituted | 24 UDP-glucose + Palmitoyllipoteichoic acid (n=24), linked, unsubstituted <-> 24 UDP + Palmitoyllipoteichoic acid (n=24), linked, glucose substituted | cyrosol | 2.4.1.52 | - | -
GGTT | Isopentenyldiphosphate + Geranylgeranyl diphosphate -> PPi + pendp | cyrosol | 2.5.1.81 | - | -
PPTT | Isopentenyldiphosphate + pendp -> PPi + all-trans-Hexaprenyl diphosphate | cyrosol | 2.5.1.- | - | -
trans-hexaprenyltranstransferase | Isopentenyldiphosphate + all-trans-Hexaprenyl diphosphate -> all-trans-Heptaprenyl diphosphate + PPi | cyrosol | 2.5.1.- | - | -
rxn12008 | Isopentenyldiphosphate + all-trans-Heptaprenyl diphosphate -> Farnesylfarnesylgeraniol + PPi | cyrosol | 2.5.1.- | - | -
1,4-dihydroxy-2-naphthoate octaprenyltransferase | Farnesylfarnesylgeraniol + H+ + 1-4-Dihydroxy-2-naphthoate -> PPi + CO2 + 2-Demethylmenaquinol 8 | cyrosol | 2.5.1.74 | unknown gene | -
fumarate reductase | Fumarate + 2-Demethylmenaquinol 8 <-> Succinate + 2-Demethylmenaquinone 8 | cyrosol | 1.3.99.1 | - | -
fumarate reductase | Fumarate + Menaquinol 8 <-> Succinate + Menaquinone 8 | cyrosol | 1.3.99.1 | - | -
succinate dehydrogenase (irreversible) | Succinate + Ubiquinone-8 <-> Fumarate + Ubiquinol-8 | cyrosol | 1.3.5.1 | - | -
NADH dehydrogenase (menaquinone-8 & 0 protons) | H+ + Menaquinone 8 + NADH -> Menaquinol 8 + NAD | cyrosol | 1.6.5.3 | - | -
cytochrome oxidase bd (menaquinol-8: 2 protons) | 2 H+ [cyrosol] + Menaquinol 8 [cyrosol] + 0.5 O2 [cyrosol] -> H2O [cyrosol] + Menaquinone 8 [cyrosol] + 2 H+ [extracellular] | several | - | - | -
dihydroorotic acid (menaquinone-8) | Menaquinone 8 + S-Dihydroorotate -> Menaquinol 8 + Orotate | cyrosol | 1.3.3.1 | - | -
NADH dehydrogenase (demethylmenaquinone-8 & 0 protons) | H+ + NADH + 2-Demethylmenaquinone 8 -> NAD + 2-Demethylmenaquinol 8 | cyrosol | 1.6.5.2 | - | -
S-adenosylmethione:2-demethylmenaquinone methyltransferase | S-Adenosyl-L-methionine + 2-Demethylmenaquinone 8 -> H+ + Menaquinone 8 + S-Adenosyl-homocysteine | cyrosol | - | - | -
S-adenosyl-L-methionine:cobalt-factor-II C20-methyltransferase | S-Adenosyl-L-methionine + Cobalt-precorrin 2 <-> H+ + S-Adenosyl-homocysteine + Cobalt-precorrin 3 | cyrosol | 2.1.1.151 | - | -
Dihydrolipoamide:NAD+ oxidoreductase | NAD + Dihydrolipoamide <-> H+ + NADH + Lipoamide | cyrosol | 1.8.1.4 | - | -
D-Arabinose-5-phosphate ketol-isomerase | D-Arabinose5-phosphate <-> D-Ribulose5-phosphate | cyrosol | 5.3.1.13 | - | -
isohexadecanoyl-lipoteichoic acid synthesis (n=24), linked, glucose substituted | 24 UDP-glucose + Isohexadecanoyllipoteichoic acid (n=24), linked, unsubstituted <-> 24 UDP + Isohexadecanoyllipoteichoic acid (n=24), linked, glucose substituted | cyrosol | 2.4.1.52 | - | -
PIt6 | H+ [cyrosol] + Phosphate [cyrosol] -> H+ [extracellular] + Phosphate [extracellular] | several | 2.A.20.-.- | - | -
D-xylose transport in via proton symport | H+ [extracellular] + Xylose [extracellular] <-> H+ [cyrosol] + Xylose [cyrosol] | several | - | - | -
isotetradecanoyl-lipoteichoic acid synthesis (n=24), linked, glucose substituted | 24 UDP-glucose + Isotetradecanoyllipoteichoic acid (n=24), linked, unsubstituted <-> 24 UDP + Isotetradecanoyllipoteichoic acid (n=24), linked, glucose substituted | cyrosol | 2.4.1.52 | - | -
1-hexadecanoyl-sn-glycerol 3-phosphate O-acyltransferase (n-C16:0) | 1-hexadecanoyl-sn-glycerol 3-phosphate + Palmitoyl-ACP -> ACP + 1,2-dihexadecanoyl-sn-glycerol 3-phosphate | cyrosol | 2.3.1.51 | - | -
12-methyl-trans-tridec-2-enoyl-ACP:NAD+ oxidoreductase (A-specific) | H+ + NADH + 12-methyl-trans-tridec-2-enoyl-ACP -> NAD + 12-methyl-tridecanoyl-ACP | cyrosol | 1.3.1.0 | - | -
12-methyl-tridecanoyl-ACP:malonyl-[acyl-carrier-protein] C-acyltransferase (decarboxylating) | H+ + Malonyl-acyl-carrierprotein- + 12-methyl-tridecanoyl-ACP -> CO2 + ACP + 14-methyl-3-oxo-pentadecanoyl-ACP | cyrosol | 2.3.1.0 | - | -
14-methyl-3-oxo-pentadecanoyl-ACP:NADP+ oxidoreductase | H+ + NADPH + 14-methyl-3-oxo-pentadecanoyl-ACP <-> NADP + 14-methyl-3-hydroxy-pentadecanoyl-ACP | cyrosol | 1.1.1.0 | - | -
PIt8 | Phosphate [extracellular] + 3 Na+ [extracellular] <-> Phosphate [cyrosol] + 3 Na+ [cyrosol] | several | 2.A.58.-.- | - | -
FACOAL170(ISO) | H+ + ATP + CoA + fa11 -> PPi + AMP + fa11coa | cyrosol | 6.2.1.3 | - | -
Betaine-ABC transport | ATP [cyrosol] + H2O [cyrosol] + BET [extracellular] -> H+ [cyrosol] + ADP [cyrosol] + Phosphate [cyrosol] + BET [cyrosol] | several | 3.A.1.12.- | - | -
ADPribose ribophosphohydrolase | H2O + ADPribose -> ribose-5-phosphate + AMP | cyrosol | 3.6.1.- | - | -
Biotin synthase | S-Adenosyl-L-methionine + Dethiobiotin + S -> H+ + L-Methionine + 5'-Deoxyadenosine + BIOT | cyrosol | 2.8.1.6 | - | -
ATP synthase (four protons for one ATP) | ADP [cyrosol] + Phosphate [cyrosol] + 4 H+ [extracellular] <-> 3 H+ [cyrosol] + ATP [cyrosol] + H2O [cyrosol] | several | 3.6.3.14 | - | -
ATP:Sedoheptulose 7-phosphate 1-phosphotransferase | ATP + Sedoheptulose7-phosphate <-> ADP + Sedoheptulose 1,7-bisphosphate | cyrosol | 2.7.1.11 | - | -
D-lactate dehydrogenase | Ubiquinone-8 + D-Lactate -> Pyruvate + Ubiquinol-8 | cyrosol | 1.1.-.- | - | -
rxn05938 | H+ + CO2 + Acetyl-CoA + Reducedferredoxin <-> CoA + Pyruvate + Oxidizedferredoxin | cyrosol | 1.2.7.1 | - | -
pyruvate oxidase | H2O + Pyruvate + Ubiquinone-8 -> Acetate + CO2 + Ubiquinol-8 | cyrosol | 1.2.2.2 | - | -
2-Acetolactate pyruvate-lyase (carboxylating) | ALCTT + TPP <-> Pyruvate + 2-Hydroxyethyl-ThPP | cyrosol | 2.2.1.6 | - | -
(S)-2-Aceto-2-hydroxybutanoate pyruvate-lyase (carboxylating) | 2-Hydroxyethyl-ThPP + 2-Oxobutyrate <-> 2-Aceto-2-hydroxybutanoate + TPP | cyrosol | 2.2.1.6 | - | -
2-oxoglutarate synthase (rev) | H+ + CO2 + Succinyl-CoA + Reducedferredoxin <-> CoA + 2-Oxoglutarate + Oxidizedferredoxin | cyrosol | 1.2.7.3 | - | -
Potassium ABC transporter | ATP [cyrosol] + H2O [cyrosol] + K+ [extracellular] -> H+ [cyrosol] + ADP [cyrosol] + Phosphate [cyrosol] + K+ [cyrosol] | several | 3.6.3.10 | - | -
iron (II) transport via ABC system | ATP [cyrosol] + H2O [cyrosol] + Fe2+ [extracellular] -> H+ [cyrosol] + ADP [cyrosol] + Phosphate [cyrosol] + Fe2+ [cyrosol] | several | - | - | -
myristoyl-lipoteichoic acid synthesis (n=24), linked, glucose substituted | 24 UDP-glucose + Myristoyllipoteichoic acid (n=24), linked, unsubstituted <-> 24 UDP + Myristoyllipoteichoic acid (n=24), linked, glucose substituted | cyrosol | 2.4.1.52 | - | -
4-methyl-trans-pent-2-enoyl-ACP:NAD+ oxidoreductase (A-specific) | H+ + NADH + 4-methyl-trans-pent-2-enoyl-ACP -> NAD + 4-methyl-pentanoyl-ACP | cyrosol | 1.3.1.0 | - | -
4-methyl-pentanoyl-ACP:malonyl-[acyl-carrier-protein] C-acyltransferase (decarboxylating) | H+ + Malonyl-acyl-carrierprotein- + 4-methyl-pentanoyl-ACP -> CO2 + ACP + 6-methyl-3-oxo-heptanoyl-ACP | cyrosol | 2.3.1.0 | - | -
6-methyl-3-oxo-heptanoyl-ACP:NADP+ oxidoreductase | H+ + NADPH + 6-methyl-3-oxo-heptanoyl-ACP <-> NADP + 6-methyl-3-hydroxy-heptanoyl-ACP | cyrosol | 1.1.1.0 | - | -
Cytidine ion-coupled transport | H+ [extracellular] + Cytidine [extracellular] <-> H+ [cyrosol] + Cytidine [cyrosol] | several | - | - | -
FACOAL140(ISO) | H+ + ATP + CoA + fa1 -> PPi + AMP + fa1coa | cyrosol | 6.2.1.3 | - | -
deoxyguanosine transport in via proton symport | H+ [extracellular] + Deoxyguanosine [extracellular] <-> H+ [cyrosol] + Deoxyguanosine [cyrosol] | several | - | - | -
chlorideion transport out via diffusion | Cl- [extracellular] <-> Cl- [cyrosol] | several | - | - | -
NADH dehydrogenase (ubiquinone-8 ) | H+ + NADH + Ubiquinone-8 -> NAD + Ubiquinol-8 | cyrosol | 1.6.5.3 | - | -
6-methyl-trans-hept-2-enoyl-ACP:NAD+ oxidoreductase (A-specific) | H+ + NADH + 6-methyl-trans-hept-2-enoyl-ACP -> NAD + 6-methyl-heptanoyl-ACP | cyrosol | 1.3.1.0 | - | -
6-methyl-heptanoyl-ACP:malonyl-[acyl-carrier-protein] C-acyltransferase (decarboxylating) | H+ + Malonyl-acyl-carrierprotein- + 6-methyl-heptanoyl-ACP -> CO2 + ACP + 8-methyl-3-oxo-nonanoyl-ACP | cyrosol | 2.3.1.0 | - | -
8-methyl-3-oxo-nonanoyl-ACP:NADP+ oxidoreductase | H+ + NADPH + 8-methyl-3-oxo-nonanoyl-ACP <-> NADP + 8-methyl-3-hydroxy-nonanoyl-ACP | cyrosol | 1.1.1.0 | - | -
manganese transport in via proton symport | H+ [extracellular] + Mn2+ [extracellular] -> H+ [cyrosol] + Mn2+ [cyrosol] | several | 2.A.55.-.- | - | -
alpha-N-arabinofuranosidase | 2 H2O + Arabinan -> 3 L-Arabinose | cyrosol | 3.2.1.55 | - | -
diacylglycerol kinase (n-C14:1) | ATP + 1,2-Diacyl-sn-glycerol ditetradec-7-enoyl <-> ADP + 1,2-ditetradec-7-enoyl-sn-glycerol 3-phosphate | cyrosol | 2.7.1.107 | - | -
CDP-diacylglycerol synthetase (n-C14:1) | CTP + 1,2-ditetradec-7-enoyl-sn-glycerol 3-phosphate <-> PPi + CDP-1,2-ditetradec-7-enoylglycerol | cyrosol | 2.7.7.41 | - | -
Phosphatidylserine syntase (n-C14:1) | L-Serine + CDP-1,2-ditetradec-7-enoylglycerol -> H+ + CMP + phosphatidylserine ditetradec-7-enoyl | cyrosol | 2.7.8.8 | - | -
Phosphatidylserine decarboxylase (n-C14:1) | 2 H+ + phosphatidylserine ditetradec-7-enoyl <-> CO2 + phosphatidylethanolamine ditetradec-7-enoyl | cyrosol | 4.1.1.65 | - | -
glucuronate transport in via proton symport | H+ [extracellular] + Glucuronate [extracellular] <-> H+ [cyrosol] + Glucuronate [cyrosol] | several | 2.A.1.14.- | - | -
MECDPDH | H+ + 2-C-methyl-D-erythritol2-4-cyclodiphosphate + NADH -> H2O + NAD + 1-Hydroxy-2-methyl-2-butenyl 4-diphosphate | cyrosol | - | - | -
Uridine ion-coupled transport | H+ [extracellular] + Uridine [extracellular] <-> H+ [cyrosol] + Uridine [cyrosol] | several | - | - | -
stearoyl-lipoteichoic acid synthesis (n=24), linked, glucose substituted | 24 UDP-glucose + Stearoyllipoteichoic acid (n=24), linked, unsubstituted <-> 24 UDP + Stearoyllipoteichoic acid (n=24), linked, glucose substituted | cyrosol | 2.4.1.52 | - | -
guanylate kinase (GMP:dATP) | dATP + GMP <-> GDP + dADP | cyrosol | 2.7.4.8 | - | -
phosphate ABC transporter permease protein | PPi [cyrosol] + H+ [cyrosol] -> H+ [extracellular] + PPi [extracellular] | several | - | - | -
FACOAL150(anteiso) | H+ + ATP + CoA + fa4 -> PPi + AMP + fa4coa | cyrosol | 6.2.1.3 | - | -
palmitoyl-lipoteichoic acid synthesis (n=24), linked, N-acetylglucosamine substituted | 24 UDP-N-acetylglucosamine + Palmitoyllipoteichoic acid (n=24), linked, unsubstituted <-> 24 UDP + Palmitoyllipoteichoic acid (n=24), linked, N-acetyl-D-glucosamine | cyrosol | 2.7.8.- | - | -
1-hexadec-7-enoyl-sn-glycerol 3-phosphate O-acyltransferase (n-C16:1) | Hexadecenoyl-ACP + 1-hexadec-9-enoyl-sn-glycerol 3-phosphate -> ACP + 1,2-dihexadec-9-enoyl-sn-glycerol 3-phosphate | cyrosol | 2.3.1.51 | - | -
Crotono-betaine ABC transport | ATP [cyrosol] + H2O [cyrosol] + crotonobetaine [extracellular] -> H+ [cyrosol] + ADP [cyrosol] + Phosphate [cyrosol] + crotonobetaine [cyrosol] | several | - | - | -
Thymidine ion-coupled transport | H+ [extracellular] + Thymidine [extracellular] <-> H+ [cyrosol] + Thymidine [cyrosol] | several | - | - | -
adenylate kinase (Inorganic triphosphate) | H+ + AMP + Triphosphate <-> PPi + ADP | cyrosol | 2.7.4.3 | - | -
Carbonic acid hydro-lyase | H+ + H2CO3 <-> CO2 + H2O | cyrosol | 4.2.1.1 | - | -
isotetradecanoyl-lipoteichoic acid synthesis (n=24), linked, N-acetylglucosamine substituted | 24 UDP-N-acetylglucosamine + Isotetradecanoyllipoteichoic acid (n=24), linked, unsubstituted <-> 24 UDP + Isotetradecanoyllipoteichoic acid (n=24), linked, N-acetyl-D-glucosamine | cyrosol | 2.7.8.- | - | -
FACOAL170(anteiso) | H+ + ATP + CoA + fa12 -> PPi + fa12coa + AMP | cyrosol | 6.2.1.3 | - | -
cadmium transport out via ABC system | ATP [cyrosol] + H2O [cyrosol] + Cd2+ [cyrosol] -> H+ [cyrosol] + ADP [cyrosol] + Phosphate [cyrosol] + Cd2+ [extracellular] | several | 3.6.3.3 | - | -
cadminum transport out via antiport | H+ [extracellular] + K+ [extracellular] + Cd2+ [cyrosol] <-> H+ [cyrosol] + K+ [cyrosol] + Cd2+ [extracellular] | several | - | - | -
dihydoorotic acid dehydrogenase (quinone8) | Ubiquinone-8 + S-Dihydroorotate -> Ubiquinol-8 + Orotate | cyrosol | 1.3.3.1 | - | -
arsenobetaine transport in via ABC system | ATP [cyrosol] + H2O [cyrosol] + ARSENOBETAINE [extracellular] -> H+ [cyrosol] + ADP [cyrosol] + Phosphate [cyrosol] + ARSENOBETAINE [cyrosol] | several | - | - | -
Mercury (Hg+2) ABC transporter | ATP [cyrosol] + H2O [cyrosol] + Hg2+ [cyrosol] -> H+ [cyrosol] + ADP [cyrosol] + Phosphate [cyrosol] + Hg2+ [extracellular] | several | - | - | -
isoheptadecanoyl-lipoteichoic acid synthesis (n=24), linked, N-acetylglucosamine substituted | 24 UDP-N-acetylglucosamine + Isoheptadecanoyllipoteichoic acid (n=24), linked, unsubstituted <-> 24 UDP + Isoheptadecanoyllipoteichoic acid (n=24), linked, N-acetyl-D-glucosamine | cyrosol | 2.7.8.- | - | -
sulfate transport in via proton symport | H+ [extracellular] + Sulfate [extracellular] <-> H+ [cyrosol] + Sulfate [cyrosol] | several | 2.A.53.-.- | - | -
Sulfate adenyltransferase | ATP + H2O + GTP + Sulfate <-> PPi + GDP + Phosphate + APS | cyrosol | 2.7.7.4 | - | -
galacturonate transport in via proton symport | H+ [extracellular] + D-Galacturonate [extracellular] <-> H+ [cyrosol] + D-Galacturonate [cyrosol] | several | 2.A.1.14.- | - | -
L-lactate reversible transport via proton symport | H+ [extracellular] + L-Lactate [extracellular] <-> H+ [cyrosol] + L-Lactate [cyrosol] | several | - | - | -
Undecaprenyl-diphospho-N-acetylmuramoyl-(N-acetylglucosamine)- | ATP + NH3 + Undecaprenyl-diphospho-N-acetylmuramoyl-(N-acetylglucosamine)-L-alanyl-D-glutamyl-L-lysyl-D-alanyl-D-alanine -> H+ + ADP + Phosphate + Undecaprenyl-diphospho-N-acetylmuramoyl-(N-acetylglucosamine)-L-alanyl-D-glutaminyl-L-lysyl-D-alanyl-D-alanine | cyrosol | 6.3.1.2 | - | -
cpd00155 phosphorylase | H+ + Phosphate + Glycogen <-> Glucose-1-phosphate + glycogen(n-1) | cyrosol | 2.4.1.1 | - | -
deoxyuridine transport in via proton symport | H+ [extracellular] + Deoxyuridine [extracellular] <-> H+ [cyrosol] + Deoxyuridine [cyrosol] | several | - | - | -
Cob(1)alamin transport via ABC system | ATP [cyrosol] + H2O [cyrosol] + Cbl [extracellular] -> H+ [cyrosol] + ADP [cyrosol] + Phosphate [cyrosol] + Cbl [cyrosol] | several | 3.6.3.33 | - | -
aminopeptidase | H2O + gly-pro-L -> Glycine + H+ + L-Proline | cyrosol | - | - | -
aminopeptidase | H2O + Ala-Leu -> L-Alanine + L-Leucine | cyrosol | 3.4.13.18 | - | -
8-methyl-trans-non-2-enoyl-ACP:NAD+ oxidoreductase (A-specific) | H+ + NADH + 8-methyl-trans-non-2-enoyl-ACP -> NAD + 8-methyl-nonanoyl-ACP | cyrosol | 1.3.1.0 | - | -
8-methyl-nonanoyl-ACP:malonyl-[acyl-carrier-protein] C-acyltransferase (decarboxylating) | H+ + Malonyl-acyl-carrierprotein- + 8-methyl-nonanoyl-ACP -> CO2 + ACP + 10-methyl-3-oxo-undecanoyl-ACP | cyrosol | 2.3.1.0 | - | -
10-methyl-3-oxo-undecanoyl-ACP:NADP+ oxidoreductase | H+ + NADPH + 10-methyl-3-oxo-undecanoyl-ACP <-> NADP + 10-methyl-3-hydroxy-undecanoyl-ACP | cyrosol | 1.1.1.0 | - | -
Proton sodium antiport | H+ [cyrosol] + Na+ [extracellular] <-> H+ [extracellular] + Na+ [cyrosol] | several | - | - | -
Uracil ion-coupled transport | H+ [extracellular] + Uracil [extracellular] <-> H+ [cyrosol] + Uracil [cyrosol] | several | 2.A.40.-.- | - | -
1-tetradec-7-enoyl-sn-glycerol 3-phosphate O-acyltransferase (n-C14:1) | Tetradecenoyl-ACP + 1-tetradec-7-enoyl-sn-glycerol 3-phosphate -> ACP + 1,2-ditetradec-7-enoyl-sn-glycerol 3-phosphate | cyrosol | 2.3.1.51 | - | -
fatty-acid--CoA ligase (octadecenoate) | H+ + ATP + CoA + octadecenoate -> PPi + AMP + Octadecenoyl-CoA | cyrosol | 6.2.1.3 | - | -
anteisopentadecanoyl-lipoteichoic acid synthesis (n=24), linked, N-acetylglucosamine substituted | 24 UDP-N-acetylglucosamine + Anteisopentadecanoyllipoteichoic acid (n=24), linked, unsubstituted <-> 24 UDP + Anteisopentadecanoyllipoteichoic acid (n=24), linked, N-acetyl-D-glucosamine | cyrosol | 2.7.8.- | - | -
Glycerone phosphate phosphohydrolase (alkaline optimum) | H2O + Glycerone-phosphate -> H+ + Phosphate + Glycerone | cyrosol | 3.1.3.1 | - | -
Lead (Pb+2) ABC transporter | ATP [cyrosol] + H2O [cyrosol] + Pb [cyrosol] -> H+ [cyrosol] + ADP [cyrosol] + Phosphate [cyrosol] + Pb [extracellular] | several | - | - | -
ADNt2r | H+ [extracellular] + Adenosine [extracellular] <-> H+ [cyrosol] + Adenosine [cyrosol] | several | - | - | -
cobalt transport in/out via permease (no H+) | Co2+ [cyrosol] <-> Co2+ [extracellular] | several | - | - | -
14-methyl-trans-pentadec-2-enoyl-ACP:NAD+ oxidoreductase (A-specific) | H+ + NADH + 14-methyl-trans-pentadec-2-enoyl-ACP -> NAD + 14-methyl-pentadecanoyl-ACP | cyrosol | 1.3.1.0 | - | -
UDP-N-acetylglucosamine:undecaprenylphosphate N-acetylglucosamine -1-phosphate transferase | UDP-N-acetylglucosamine + Undecaprenylphosphate <-> Undecaprenyl diphospho N-acetyl-glucosamine + UMP | cyrosol | 2.7.8.33 | - | -
UDP-N-acetyl-D-mannosamine:N-acetyl-beta-D- | Undecaprenyl diphospho N-acetyl-glucosamine + UDP-N-acetyl-D-mannosamine <-> UDP + N-Acetyl-beta-D-mannosaminyl-1,4-N-acetyl-D- glucosaminyldiphosphoundecaprenol | cyrosol | 2.4.1.187 | - | -
1-tetradecanoyl-sn-glycerol 3-phosphate O-acyltransferase (n-C14:0) | 1-tetradecanoyl-sn-glycerol 3-phosphate + Myristoyl-ACP -> ACP + 1,2-ditetradecanoyl-sn-glycerol 3-phosphate | cyrosol | 2.3.1.51 | - | -
Choline sulfate sulfohydrolase | H2O + Choline sulfate -> H+ + Sulfate + Choline | cyrosol | 3.1.6.6 | - | -
Farnesyl diphosphate:Isopentenyl diphosphate farnesyl transferase | Isopentenyldiphosphate + Farnesyldiphosphate -> PPi + trans,trans,cis-Geranylgeranyl diphosphate | cyrosol | 2.5.1.- | - | -
Urea transport via facilitate diffusion | Urea [extracellular] <-> Urea [cyrosol] | several | - | unknown gene | -
fatty-acid--CoA ligase (hexadecenoate), peroxisomal | H+ + ATP + CoA + hexadecenoate -> PPi + AMP + Hexadecenoyl-CoA | cyrosol | 6.2.1.3 | - | -
isoheptadecanoyl-lipoteichoic acid synthesis (n=24), linked, glucose substituted | 24 UDP-glucose + Isoheptadecanoyllipoteichoic acid (n=24), linked, unsubstituted <-> 24 UDP + Isoheptadecanoyllipoteichoic acid (n=24), linked, glucose substituted | cyrosol | 2.4.1.52 | - | -
Putrescine-ABC transport | ATP [cyrosol] + H2O [cyrosol] + Putrescine [extracellular] -> H+ [cyrosol] + ADP [cyrosol] + Phosphate [cyrosol] + Putrescine [cyrosol] | several | 3.6.3.31 | - | -
Cobalamin uptake in via ABC transport | ATP [cyrosol] + H2O [cyrosol] + Vitamin B12r [extracellular] -> H+ [cyrosol] + ADP [cyrosol] + Phosphate [cyrosol] + Vitamin B12r [cyrosol] | several | 3.6.3.33 | - | -
isopentadecanoyl-lipoteichoic acid synthesis (n=24), linked, N-acetylglucosamine substituted | 24 UDP-N-acetylglucosamine + Isopentadecanoyllipoteichoic acid (n=24), linked, unsubstituted <-> 24 UDP + Isopentadecanoyllipoteichoic acid (n=24), linked, N-acetyl-D-glucosamine | cyrosol | 2.7.8.- | - | -
O-Succinylbenzoyl-CoA 1,4-dihydroxy-2-naphthoate-lyase | Succinylbenzoyl-CoA -> CoA + 1-4-Dihydroxy-2-naphthoate | cyrosol | 4.1.3.36 | - | -
Acetoin dehydrogenase | CoA + NAD + ACTN <-> Acetaldehyde + H+ + NADH + Acetyl-CoA | cyrosol | 2.3.1.190 | - | -
Acetyl-CoA:maltose O-acetyltransferase | Acetyl-CoA + Maltose -> CoA + Acetyl-maltose | cyrosol | 2.3.1.79 | - | -
Acetyl-CoA:carbon-dioxide ligase (ADP-forming) | Acetyl-CoA + Carboxybiotin-carboxyl-carrier protein -> Malonyl-CoA + Holo-[carboxylase] | cyrosol | 6.4.1.2 | - | -
biotin-carboxyl-carrier-protein:carbon-dioxide ligase (ADP-forming) | ATP + H2CO3 + Holo-[carboxylase] <-> H+ + ADP + Phosphate + Carboxybiotin-carboxyl-carrier protein | cyrosol | 6.3.4.14 | - | -
Deoxycytidine ion-coupled transport | H+ [extracellular] + Deoxycytidine [extracellular] <-> H+ [cyrosol] + Deoxycytidine [cyrosol] | several | - | - | -
Fe3+-ABC transport | ATP [cyrosol] + H2O [cyrosol] + fe3 [extracellular] -> H+ [cyrosol] + ADP [cyrosol] + Phosphate [cyrosol] + fe3 [cyrosol] | several | 3.6.3.30 | unknown gene | -
rxn04132 | H2O + 5-Hydroxyisourate -> CO2 + (R)-Allantoin | cyrosol | - | unknown gene | -
rxn04133 | H2O + 5-Hydroxyisourate -> CO2 + Allantoin | cyrosol | - | unknown gene | -
H2Ot5 | H2O [cyrosol] -> H2O [extracellular] | several | - | unknown gene | -
CO2 transport via diffusion | CO2 [extracellular] <-> CO2 [cyrosol] | several | - | unknown gene | -
O2 transport via diffusion | O2 [extracellular] <-> O2 [cyrosol] | several | - | unknown gene | -
L-2-amino-3-oxobutanoate decarboxylation (spontaneous) | H+ + L-2-Amino-acetoacetate -> CO2 + Aminoacetone | cyrosol | - | unknown gene | -
Hexadecanoate transport via proton symport | H+ [extracellular] + Palmitate [extracellular] -> H+ [cyrosol] + Palmitate [cyrosol] | several | - | unknown gene | -
KAS8 | 8 CoA + 7 CO2 + 6 H2O + 14 NADP + Palmitate -> 20 H+ + 14 NADPH + Acetyl-CoA + 7 Malonyl-CoA | cyrosol | 2.3.1.41 | unknown gene | -
2-octaprenylphenol hydroxylase | O2 + 2 2-Octaprenylphenol -> 2 2-Octaprenyl-6-hydroxyphenol | cyrosol | - | unknown gene | -
3-aminopropanaldehyde dehydrogenase | H+ + NADH + beta-Alanine -> H2O + NAD + 3-aminopropanaldehyde | cyrosol | - | unknown gene | -
1,3-diaminopropane oxidase | H+ + NH3 + H2O2 + 3-aminopropanaldehyde -> H2O + O2 + 1,3-Propanediamine | cyrosol | - | unknown gene | -
Spermidine dehydrogenase | FADH2 + 4-Aminobutanal + 1,3-Propanediamine -> H2O + Spermidine + FAD | cyrosol | - | unknown gene | -
4-amino-2-methyl-5-phosphomethylpyrimidine synthetase | H2O + NAD + AIR -> 4 H+ + 2 Formate + NADH + 4-Amino-5-phosphomethyl-2-methylpyrimidine | cyrosol | - | unknown gene | -
Octadecanoate transport via proton symport | H+ [extracellular] + ocdca [extracellular] -> H+ [cyrosol] + ocdca [cyrosol] | several | - | unknown gene | -
fatty-acid--CoA ligase (octadecanoate) | H+ + ATP + CoA + ocdca -> PPi + AMP + strcoa | cyrosol | 6.2.1.3 | - | -
Phospholipase A2 (phosphatidylglycerol, n-C18:0) (periplasm) | H+ + ocdca + 1-Acyl-sn-glycero-3-phosphoglycerol octadecanoyl -> H2O + Phosphatidylglycerol dioctadecanoyl | cyrosol | 3.1.1.4 | unknown gene | -
Lysophospholipase L1 (2-acylglycerophosphoglycerol, n-C18:0) (periplasm) | H+ + Glycerophosphoglycerol + ocdca -> H2O + 1-Acyl-sn-glycero-3-phosphoglycerol octadecanoyl | cyrosol | 3.1.1.5 | unknown gene | -
Lactose transport via proton symport | H+ [extracellular] + LACT [extracellular] -> H+ [cyrosol] + LACT [cyrosol] | several | - | unknown gene | -
Branched chain amino acid:H+ symporter (Leucine) | H+ [extracellular] + L-Leucine [extracellular] -> H+ [cyrosol] + L-Leucine [cyrosol] | several | - | unknown gene | -
2-octaprenyl-6-methoxyphenol hydroxylase | O2 + 2-Octaprenyl-6-methoxyphenol -> H2O + 2-Octaprenyl-6-methoxy-1,4-benzoquinone | cyrosol | - | unknown gene | -
(S)-3-methyl-2-oxopentanoate:NAD+ 2-oxidoreductase | CoA + NAD + 3MOP -> CO2 + NADH + 2-Methylbutyryl-CoA | cyrosol | 1.2.1.25 | unknown gene | -
ARGt2 | H+ [extracellular] + L-Arginine [extracellular] -> H+ [cyrosol] + L-Arginine [cyrosol] | several | - | unknown gene | -
N-(omega)-Hydroxyarginine,NADPH:oxygen oxidoreductase | NADPH + O2 + 2 N-(omega)-Hydroxyarginine -> 3 H+ + NADP + 2 Citrulline + 2 NO | cyrosol | 1.14.13.39 | unknown gene | -
L-Arginine,NADPH:oxygen oxidoreductase (nitric-oxide-forming) | H+ + 2 H2O + NADP + 2 Citrulline + 2 NO -> 2 L-Arginine + NADPH + 3 O2 | cyrosol | 1.14.13.39 | unknown gene | -
Hydrogen:NAD+ oxidoreductase | H+ + NADH -> NAD + H2 | cyrosol | 1.12.1.2 | unknown gene | -
hydrogenase (ubiquinone-8: 2 protons) | 2 H+ [cyrosol] + Ubiquinone-8 [cyrosol] + H2 [cyrosol] -> 2 H+ [extracellular] + Ubiquinol-8 [cyrosol] | several | 1.18.99.1 | - | -
Tetradecanoate transport via proton symport | H+ [extracellular] + Myristic acid [extracellular] -> H+ [cyrosol] + Myristic acid [cyrosol] | several | - | unknown gene | -
fatty-acid--CoA ligase (tetradecanoate) | H+ + ATP + CoA + Myristic acid -> PPi + AMP + Myristoyl-CoA | cyrosol | 6.2.1.3 | - | -
L-tryptophan transport in via proton symport | H+ [extracellular] + L-Tryptophan [extracellular] -> H+ [cyrosol] + L-Tryptophan [cyrosol] | several | 2.A.3.1.- | unknown gene | -
sirohydrochlorin cobaltochelatase | Precorrin 2 + Co2+ -> Cobalt-precorrin 2 | cyrosol | 4.99.1.3 | unknown gene | -
Fatty acid permease | ddca [extracellular] -> ddca [cyrosol] | several | - | unknown gene | -
nitrite oxidase | O2 + 2 Nitrite -> 2 Nitrate | cyrosol | - | unknown gene | -
nitric oxide, NAD(P)H2:oxygen oxidoreductase | H+ + NAD + 2 Nitrate -> NADH + 2 O2 + 2 NO | cyrosol | 1.14.12.17 | unknown gene | -
nitric oxide, NADPH2:oxygen oxidoreductase | H+ + NADP + 2 Nitrate -> NADPH + 2 O2 + 2 NO | cyrosol | 1.14.12.17 | unknown gene | -
PHEt6 | H+ [extracellular] + L-Phenylalanine [extracellular] -> H+ [cyrosol] + L-Phenylalanine [cyrosol] | several | 2.A.3.1.- | unknown gene | -
HISt2 | H+ [extracellular] + L-Histidine [extracellular] -> H+ [cyrosol] + L-Histidine [cyrosol] | several | - | unknown gene | -
Nitrogen:(NAD) oxidoreductase (N2O-forming) | H2O + NAD + N2 -> NADH + Nitrous oxide | cyrosol | 1.7.99.6 | unknown gene | -
L-Methionine ABC transport | ATP [cyrosol] + H2O [cyrosol] + L-Methionine [extracellular] -> H+ [cyrosol] + ADP [cyrosol] + L-Methionine [cyrosol] + Phosphate [cyrosol] | several | 3.6.3.22 | unknown gene | -
Cysteine uptake | ATP [cyrosol] + H2O [cyrosol] + L-Cysteine [extracellular] -> H+ [cyrosol] + ADP [cyrosol] + Phosphate [cyrosol] + L-Cysteine [cyrosol] | several | 3.6.3.21 | unknown gene | -
TYRt6 | H+ [extracellular] + L-Tyrosine [extracellular] -> H+ [cyrosol] + L-Tyrosine [cyrosol] | several | 2.A.3.1.- | unknown gene | -
heptosyltransferase I (LPS core synthesis) | ADP-L-glycero-D-manno-heptose + kdo2-lipid a -> ADP + heptosyl-kdo2-lipidA | cyrosol | 2.4.-.- | unknown gene | -
heptosyltransferase II (LPS core synthesis) | heptosyl-kdo2-lipidA + ADP-L-glycero-D-manno-heptose -> ADP + heptosyl-heptosyl-kdo2-lipidA | cyrosol | 2.-.-.- | unknown gene | -
LPS heptose kinase I (LPS core synthesis) | ATP + heptosyl-heptosyl-kdo2-lipidA -> ADP + phospho-heptosyl-heptosyl-kdo2-lipidA | cyrosol | 2.7.-.- | unknown gene | -
heptosyltransferase III (LPS core synthesis) | ADP-L-glycero-D-manno-heptose + phospho-heptosyl-heptosyl-kdo2-lipidA -> ADP + heptosyl-phospho-heptosyl-heptosyl-kdo2-lipidA | cyrosol | 2.4.1.- | unknown gene | -
LPS heptose kinase II (LPS core synthesis) | ATP + heptosyl-phospho-heptosyl-heptosyl-kdo2-lipidA -> ADP + phospho-heptosyl-phospho-heptosyl-heptosyl-kdo2-lipidA | cyrosol | - | unknown gene | -
3-deoxy-D-manno-octulosonic acid transferase III (LPS core biosynthesis) | CMP-KDO + phospho-heptosyl-phospho-heptosyl-heptosyl-kdo2-lipidA -> CMP + kdo-phospho-heptosyl-phospho-heptosyl-heptosyl-kdo2-lipidA | cyrosol | - | unknown gene | -
rhamnosyltransferase I (LPS core biosynthesis) | dTDP-rhamnose + kdo-phospho-heptosyl-phospho-heptosyl-heptosyl-kdo2-lipidA -> dTDP + inner core oligosaccharide lipid A | cyrosol | - | unknown gene | -
glucosyltransferase I (LPS core synthesis) | UDP-glucose + inner core oligosaccharide lipid A -> UDP + glucosyl-inner core oligosaccharide lipid A | cyrosol | 2.4.1.- | unknown gene | -
galactosyltransferase I (LPS core synthesis) | UDP-glucose + glucosyl-inner core oligosaccharide lipid A -> UDP + galactosyl-glucosyl-inner core oligosaccharide lipid A | cyrosol | 2.4.1.- | unknown gene | -
glucosyltransferase II (LPS core synthesis) | UDP-glucose + galactosyl-glucosyl-inner core oligosaccharide lipid A -> UDP + glucosyl-galactosyl-glucosyl-inner core oligosaccharide lipid A | cyrosol | 2.4.1.- | unknown gene | -
glucosyltransferase III (LPS core synthesis) | UDP-glucose + glucosyl-galactosyl-glucosyl-inner core oligosaccharide lipid A -> UDP + glucosyl-glucosyl-galactosyl-glucosyl-inner core oligosaccharide lipid A | cyrosol | 2.4.1.- | unknown gene | -
heptosyltransferase IV (LPS core synthesis) | ADP-L-glycero-D-manno-heptose + glucosyl-glucosyl-galactosyl-glucosyl-inner core oligosaccharide lipid A -> ADP + core oligosaccharide lipid A | cyrosol | 2.4.1.56 | unknown gene | -
4-Methyl-2-oxopentanoate:NAD+ oxidoreductase | CoA + NAD + 4MOP -> CO2 + NADH + Isovaleryl-CoA | cyrosol | 1.2.1.25 | unknown gene | -
calcium transport in/out via proton antiporter | H+ [cyrosol] + Ca2+ [extracellular] -> H+ [extracellular] + Ca2+ [cyrosol] | several | 2.A.19.-.- | unknown gene | -
magnesium transport in/out via permease (no H+) | Mg [cyrosol] <-> Mg [extracellular] | several | 1.A.35.-.- | - | -
magnesium transport via ABC system | ATP [cyrosol] + H2O [cyrosol] + Mg [extracellular] -> H+ [cyrosol] + ADP [cyrosol] + Mg [cyrosol] + Phosphate [cyrosol] | several | 3.6.3.2 | unknown gene | -
ZN2t4 | H+ [extracellular] + K+ [extracellular] + Zn2+ [cyrosol] <-> H+ [cyrosol] + K+ [cyrosol] + Zn2+ [extracellular] | several | - | - | -
Zinc-ABC transport | ATP [cyrosol] + H2O [cyrosol] + Zn2+ [extracellular] -> H+ [cyrosol] + ADP [cyrosol] + Phosphate [cyrosol] + Zn2+ [cyrosol] | several | 3.A.1.15.-, 7.2.2.s | - | -
cysteine synthase (Thiosulfate) | H2S2O3 + trdrd + O-Acetyl-L-serine -> Acetate + trdox + Sulfite + L-Cysteine | cyrosol | 2.5.1.47 | - | -
peptide-methionine:thioredoxin-disulfide S-oxidoreductase | trdox + H2O + Peptide-L-methionine <-> trdrd + Peptide-L-methionine (R)-S-oxide | cyrosol | 1.8.4.12 | - | -
hydrogen peroxide reductase (thioredoxin) | trdrd + H2O2 -> trdox + 2 H2O | cyrosol | 1.11.1.- | - | -
Copper transport via ABC system | ATP [cyrosol] + H2O [cyrosol] + Cu2+ [extracellular] -> H+ [cyrosol] + ADP [cyrosol] + Phosphate [cyrosol] + Cu2+ [cyrosol] | several | - | - | -
Copper export via ATPase | ATP [cyrosol] + H2O [cyrosol] + Cu2+ [cyrosol] -> H+ [cyrosol] + ADP [cyrosol] + Phosphate [cyrosol] + Cu2+ [extracellular] | several | 3.6.3.4 | - | -